AGORA2 Bacillus cereus VD140: Purine synthesis
Organism: Bacillus cereus VD140
11 reactions and 12 genes.

1. adenylsuccinate lyase (ADSL1r), EC 4.3.2.2
   N6-(1,2-Dicarboxyethyl)-AMP ⇌ AMP + Fumarate  (cytosol)
   Genes: (IIY_RS00115 or WP_000625682.1) or (WP_000625682.1 or IIY_RS00115)
   Rhea 16856; KEGG R01083; MetaNetX MNXR95493

2. adenylosuccinate lyase (ADSL2r), EC 4.3.2.2
   (S)-2-[5-Amino-1-(5-phospho-D-ribosyl)imidazole-4-carboxamido]succinate ⇌ 5-Amino-1-(5-Phospho-D-ribosyl)imidazole-4-carboxamide + Fumarate  (cytosol)
   Genes: (IIY_RS00115 or WP_000625682.1) or (WP_000625682.1 or IIY_RS00115)
   MetaNetX MNXR95494

3. Phosphoribosylaminoimidazolecarboxamide Formyltransferase (AICART), EC 2.1.2.3
   10-Formyltetrahydrofolate + 5-Amino-1-(5-Phospho-D-ribosyl)imidazole-4-carboxamide ⇌ 5-Formamido-1-(5-phospho-D-ribosyl)imidazole-4-carboxamide + 5,6,7,8-Tetrahydrofolate  (cytosol)
   Genes: 1053235.3.276_12.peg
   Rhea 22195; KEGG R04560; MetaNetX MNXR95639

4. IMP Cyclohydrolase (IMPC), EC 2.1.2.3, 3.5.4.10
   Water + IMP ⇌ 5-Formamido-1-(5-phospho-D-ribosyl)imidazole-4-carboxamide  (cytosol)
   Genes: 1053235.3.276_12.peg
   Rhea 18448; KEGG R01127; MetaNetX MNXR100783

5. Glutamine Phosphoribosyldiphosphate Amidotransferase (GLUPRT), EC 2.4.2.14
   L-glutamine + Water + 5-Phospho-alpha-D-ribose 1-diphosphate → L-glutamate + Diphosphate + 5-Phospho-beta-D-ribosylamine  (cytosol)
   Genes: 1053235.3.273.peg
   Rhea 14908; KEGG R01072; MetaNetX MNXR100287

6. phosphoribosylglycinamide synthetase (PRAGS), EC 6.3.4.13
   ATP + Glycine + 5-Phospho-beta-D-ribosylamine → ADP + N1-(5-Phospho-D-ribosyl)glycinamide + proton + hydrogenphosphate  (cytosol)
   Genes: 1053235.3.277.peg
   MetaNetX MNXR69784

7. phosphoribosylglycinamide formyltransferase, irreversible (GARFTi), EC 2.1.2.2
   10-Formyltetrahydrofolate + N1-(5-Phospho-D-ribosyl)glycinamide → N2-Formyl-N1-(5-phospho-D-ribosyl)glycinamide + proton + 5,6,7,8-Tetrahydrofolate  (cytosol)
   Genes: 1053235.3.275_3.peg
   MetaNetX MNXR2551

8. Phosphoribosylformylglycinamidine Synthase (PRFGS), EC 6.3.5.3
   ATP + N2-Formyl-N1-(5-phospho-D-ribosyl)glycinamide + L-glutamine + Water → ADP + 2-(Formamido)-N1-(5-phospho-D-ribosyl)acetamidine + L-glutamate + proton + hydrogenphosphate  (cytosol)
   Genes: 1053235.3.270_7.peg or 1053235.3.271_6.peg or 1053235.3.272_5.peg
   MetaNetX MNXR103165

9. phosphoribosylaminoimidazole synthase (PRAIS), EC 6.3.3.1
   ATP + 2-(Formamido)-N1-(5-phospho-D-ribosyl)acetamidine → ADP + 5-amino-1-(5-phospho-D-ribosyl)imidazole + 2 proton + hydrogenphosphate  (cytosol)
   Genes: 1053235.3.274_8.peg
   MetaNetX MNXR103157

10. Phosphoribosylaminoimidazole carboxylase (AIRC4), EC 4.1.1.21
   5-amino-1-(5-phospho-D-ribosyl)imidazole + ATP + Bicarbonate → 5-amino-1-(5-phospho-D-ribosyl)imidazole-4-carboxylate + ADP + proton + hydrogenphosphate  (cytosol)
   Genes: 1053235.3.267_9.peg
   MetaNetX MNXR79878

11. phosphoribosylaminoimidazolesuccinocarboxamide synthase (PRASCSi), EC 6.3.2.6
   5-amino-1-(5-phospho-D-ribosyl)imidazole-4-carboxylate + L-aspartate + ATP → (S)-2-[5-Amino-1-(5-phospho-D-ribosyl)imidazole-4-carboxamido]succinate + ADP + proton + hydrogenphosphate  (cytosol)
   Genes: 1053235.3.269_10.peg
   MetaNetX MNXR103158

Genes: IIY_RS00115, WP_000625682.1, 1053235.3.276_12.peg, 1053235.3.267_9.peg, 1053235.3.275_3.peg, 1053235.3.273.peg, 1053235.3.277.peg, 1053235.3.274_8.peg, 1053235.3.269_10.peg, 1053235.3.270_7.peg, 1053235.3.271_6.peg, 1053235.3.272_5.peg